GeneralModel (HelikarLab/COMO): Citric acid cycle
Organism: Homo sapiens
20 reactions and 28 genes.

1. ATP-Citrate lyase, EC 2.3.3.8
   Adenosine Triphosphate + Citrate + Coenzyme A => Acetyl Coenzyme A + Adenosine Diphosphate + Oxaloacetate + Orthophosphate  (cytoplasm)
   Genes: ACLY
   Note: ATP dependent citrate lyase.  Reaction is reversible in KEGG (new EC 2.3.3.8) NCD

2. Malate dehydrogenase, EC 1.1.1.37
   (S)-Malate + Nicotinamide Adenine Dinucleotide <=> Proton + Nicotinamide Adenine Dinucleotide - Reduced + Oxaloacetate  (cytoplasm)
   Genes: MDH1B or MDH1

3. Aconitate hydratase, EC 4.2.1.3
   Citrate <=> Isocitric Acid  (cytoplasm)
   Genes: IREB2 or ACO1
   Note: SMP. Biochemical

4. ICDHy, EC 1.1.1.42
   Isocitric Acid + Nicotinamide Adenine Dinucleotide Phosphate => 2-Oxoglutarate + Carbon Dioxide + Nicotinamide Adenine Dinucleotide Phosphate - Reduced  (cytoplasm)
   Genes: IDH1
   Note: Two reactions (ICDH1 and ICDH2) for isocitrate dehydrogenase

5. Citrate lyase, EC 4.1.3.6
   Citrate => Acetate + Oxaloacetate  (cytoplasm)
   Genes: CLYBL

6. Fumarase, EC 4.2.1.2
   Fumarate + Water <=> (S)-Malate  (cytoplasm)
   Genes: FH

7. Isocitrate dehydrogenase  NADP, EC 1.1.1.42
   Isocitric Acid + Nicotinamide Adenine Dinucleotide Phosphate => 2-Oxoglutarate + Carbon Dioxide + Nicotinamide Adenine Dinucleotide Phosphate - Reduced  (peroxisome)
   Genes: IDH1
   Note: Strathern indicates this reaction as irreversible. It may be reversible. Location is the peroxisomal matrix (MIPS). IF

8. MDHx
   (S)-Malate + Nicotinamide Adenine Dinucleotide <=> Proton + Nicotinamide Adenine Dinucleotide - Reduced + Oxaloacetate  (peroxisome)
   Note: added during gap filling. Assumption that such a reaction can exist. Mamalian peroxisome do not contain malate dehydrogenase.

9. Succinate:Ubiquinone Oxidoreductase, EC 1.3.5.1
   Ubiquinone-10 + Succinate => Fumarate + Ubiquinol-10  (mitochondrion)
   Genes: (SDHA) and (SDHB) and (SDHC) and (SDHD)

10. Fumarase  mitochondrial, EC 4.2.1.2
   Fumarate + Water <=> (S)-Malate  (mitochondrion)
   Genes: FH
   Note: IF. Biochemical

11. Malate dehydrogenase  mitochondrial, EC 1.1.1.37
   (S)-Malate + Nicotinamide Adenine Dinucleotide <=> Proton + Nicotinamide Adenine Dinucleotide - Reduced + Oxaloacetate  (mitochondrion)
   Genes: MDH2 or MDH1
   Note: IF. Biochemical

12. Citrate synthase, EC 2.3.3.1, 2.3.3.16, 2.3.3.3
   Acetyl Coenzyme A + Water + Oxaloacetate => Citrate + Coenzyme A + Proton  (mitochondrion)
   Genes: CS
   Note: IF old EC number (4.1.3.7) is obsolete -- transferred to 2.3.3.1 NCD. Biochemical

13. Aconitate hydratase, EC 4.2.1.3
   Citrate <=> Isocitric Acid  (mitochondrion)
   Genes: ACO2 or ACO1
   Note: IF. Biochemical

14. Isocitrate dehydrogenase  NAD, EC 1.1.1.41
   Isocitric Acid + Nicotinamide Adenine Dinucleotide => 2-Oxoglutarate + Carbon Dioxide + Nicotinamide Adenine Dinucleotide - Reduced  (mitochondrion)
   Genes: (IDH3G) and (IDH3B) and (IDH3A)
   Note: The reaction may be reversible. Strathern shows the reactions as irreversible. IF. Biochemical, Genetic

15. 2-oxoglutarate dehydrogenase, EC 1.2.1.52, 1.2.4.2, 1.8.1.4
   2-Oxoglutarate + Coenzyme A + Nicotinamide Adenine Dinucleotide => Carbon Dioxide + Nicotinamide Adenine Dinucleotide - Reduced + Succinyl Coenzyme A  (mitochondrion)
   Genes: (OGDH) and (DLD) and (PDHX) and (DLST)
   Note: EC taken from Ligand TV. Genetic

16. Succinyl-CoA ligase (GDP-forming), EC 6.2.1.4
   Coenzyme A + Guanosine-5'-Triphosphate + Succinate <=> Guanosine-5'-Diphosphate + Orthophosphate + Succinyl Coenzyme A  (mitochondrion)
   Genes: (SUCLG1) and (SUCLG2)

17. Succinate  CoA ligase  ADP forming, EC 6.2.1.5
   Adenosine Triphosphate + Coenzyme A + Succinate <=> Adenosine Diphosphate + Orthophosphate + Succinyl Coenzyme A  (mitochondrion)
   Genes: (SUCLG1) and (SUCLA2)
   Note: MIPS: cofactor ATP IF changed EC from 6.2.1.4 to 6.2.1.5 - NCD

18. ICDHyrm, EC 1.1.1.42
   Isocitric Acid + Nicotinamide Adenine Dinucleotide Phosphate <=> 2-Oxoglutarate + Carbon Dioxide + Nicotinamide Adenine Dinucleotide Phosphate - Reduced  (mitochondrion)
   Genes: IDH2
   Note: The reaction may be reversible. Strathern shows the reaction as irreversible. IF

19. r0081, EC 2.6.1.2
   2-Oxoglutarate + L-Alanine <=> L-Glutamate + Pyruvate  (mitochondrion)
   Genes: GPT2 or GPT

20. Succinate dehydrogenase, EC 1.3.99.1
   Flavin Adenine Dinucleotide Oxidized + Succinate <=> Flavin Adenine Dinucleotide Reduced + Fumarate  (mitochondrion)
   Genes: (SDHA) and (SDHD) and (SDHC) and (SDHB)
   Note: NCD. Biochemical, Genetic

Genes: ACLY, IREB2, ACO1, ACO2, OGDH, DLD, PDHX, DLST, CLYBL, CS, FH, IDH3G, IDH3B, IDH3A, IDH1, IDH2, MDH1B, MDH1, MDH2, GPT2, GPT, SDHA, SDHB, SDHC, SDHD, SUCLG1, SUCLG2, SUCLA2